One subsystem of Path2Models BMID000000140538, a genome-scale metabolic model of Pediococcus pentosaceus (strain ATCC 25745 / 183-1w): 14 reactions and 20 genes.
The model assigns no subsystems; reactions are grouped by the KEGG pathway of their KEGG reaction, so a group may be only a fragment of its pathway. Arrows are two-way because the pipeline did not curate directions.

1. UDP-N-acetylmuramoyl-L-alanyl-D-glutamyl-meso-2,6-diaminoheptanedioate:D-alanyl-D-alanine ligase(ADP-forming), EC 6.3.2.10, 6.3.2.15
   H(+) + UDP-N-acetylmuramoyl-L-alanyl-D-glutamyl-6-carboxy-L-lysyl-D-alanyl-D-alanine + ADP + phosphate <-> UDP-N-acetylmuramoyl-L-alanyl-D-gamma-glutamyl-meso-2,6-diaminoheptanedioate(4-) + ATP + D-alanyl-D-alanine  (intracellular)
   Genes: PEPE_RS07585 or MetaCyc_GI4Y_1562_MONOMER
   KEGG R04617

2. UDP-N-acetylmuramoyl-L-alanyl-D-glutamyl-L-lysine:alanyl-D-alanine ligase (ADP-forming), EC 6.3.2.10
   H(+) + ADP + UDP-N-acetyl-alpha-D-muramoyl-L-alanyl-gamma-D-glutamyl-L-lysyl-D-alanyl-D-alanine + phosphate <-> ATP + D-alanyl-D-alanine + UDP-N-acetylmuramoyl-L-alanyl-D-gamma-glutamyl-L-lysine(3-)  (intracellular)
   Genes: PEPE_RS07585
   KEGG R04573

3. D-alanine:D-alanine ligase (ADP-forming), EC 6.3.2.4
   H(+) + D-alanyl-D-alanine + ADP + phosphate <-> 2 D-alanine zwitterion + ATP  (intracellular)
   Genes: MetaCyc_GI4Y_1302_MONOMER
   KEGG R01150

4. UDP-N-acetylmuramoyl-L-alanyl-D-glutamate:L-lysine gamma-ligase (ADP-forming), EC 6.3.2.7
   H(+) + ADP + UDP-N-acetylmuramoyl-L-alanyl-D-gamma-glutamyl-L-lysine(3-) + phosphate <-> ATP + L-lysinium(1+) + UDP-N-acetylmuramoyl-L-alanyl-D-glutamate(4-)  (intracellular)
   Genes: MetaCyc_GI4Y_660_MONOMER
   KEGG R02786

5. UDP-N-acetylmuramoyl-L-alanyl-D-glutamate:(L)-meso-2,6-diaminoheptanedioate gamma-ligase (ADP-forming), EC 6.3.2.13
   H(+) + UDP-N-acetylmuramoyl-L-alanyl-D-gamma-glutamyl-meso-2,6-diaminoheptanedioate(4-) + ADP + phosphate <-> ATP + meso-2,6-diaminopimelic acid dizwitterion + UDP-N-acetylmuramoyl-L-alanyl-D-glutamate(4-)  (intracellular)
   Genes: PEPE_RS03230 or PEPE_RS06460 or MetaCyc_GI4Y_1332_MONOMER or MetaCyc_GI4Y_660_MONOMER
   KEGG R02788

6. UDP-N-acetylmuramoyl-L-alanine:D-glutamate ligase(ADP-forming), EC 6.3.2.9
   H(+) + ADP + phosphate + UDP-N-acetylmuramoyl-L-alanyl-D-glutamate(4-) <-> UDP-N-acetylmuramoyl-L-alaninate(3-) + ATP + D-glutamate  (intracellular)
   Genes: murD or MetaCyc_GI4Y_1187_MONOMER
   KEGG R02783

7. UDP-N-acetylmuramate:L-alanine ligase (ADP-forming), EC 6.3.2.8
   H(+) + UDP-N-acetylmuramoyl-L-alaninate(3-) + ADP + phosphate <-> ATP + L-alanine zwitterion + UDP-N-acetyl-alpha-D-muramate  (intracellular)
   Genes: murC or MetaCyc_GI4Y_686_MONOMER
   KEGG R03193

8. UDP-N-acetylmuramate:NADP+ oxidoreductase, EC 1.1.1.158
   H(+) + NADH(2-) + UDP-N-acetyl-3-O-(1-carboxylatovinyl)-alpha-D-glucosamine <-> UDP-N-acetyl-alpha-D-muramate + NAD(+)  (intracellular)
   Genes: murB
   KEGG R03191

9. UDP-N-acetylmuramate:NADP+ oxidoreductase, EC 1.1.1.158
   H(+) + UDP-N-acetyl-3-O-(1-carboxylatovinyl)-alpha-D-glucosamine + NADPH <-> NADP(+) + UDP-N-acetyl-alpha-D-muramate  (intracellular)
   Genes: murB or MetaCyc_GI4Y_474_MONOMER
   KEGG R03192

10. UDP-N-acetyl-D-glucosamine:N-acetyl-alpha-D-muramyl(oyl-L-Ala-gamma-D-Glu-L-Lys-D-Ala-D-Ala)-diphosphoundecaprenol 4-beta-N-acetylglucosaminlytransferase, EC 2.4.1.227
   H(+) + undecaprenyldiphosphonato-N-acetyl-(N-acetylglucosaminyl)muramoyl-L-alanyl-gamma-D-glutamyl-L-lysyl-D-alanyl-D-alanine + UDP <-> undecaprenyldiphosphonato-N-acetylmuramoyl-L-alanyl-D-gamma-glutamyl-L-lysyl-D-alanyl-D-alanine + UDP-N-acetyl-alpha-D-glucosamine(2-)  (intracellular)
   Genes: murG or MetaCyc_GI4Y_1186_MONOMER
   KEGG R05662, R06173

11. UDPMurAc(oyl-L-Ala-D-gamma-Glu-L-Lys-D-Ala-D-Ala):undecaprenyl-phosphate phospho-N-acetylmuramoyl-pentapeptide-transferase, EC 2.7.8.13
   undecaprenyldiphosphonato-N-acetylmuramoyl-L-alanyl-D-gamma-glutamyl-L-lysyl-D-alanyl-D-alanine + UMP(2-) <-> UDP-N-acetyl-alpha-D-muramoyl-L-alanyl-gamma-D-glutamyl-L-lysyl-D-alanyl-D-alanine + ditrans,octacis-undecaprenyl phosphate  (intracellular)
   Genes: mraY
   KEGG R05629

12. UDP-N-acetylmuramoyl-L-alanyl-gamma-D-glutamyl-meso-2,6-diaminopimeloyl-D-alanyl-D-alanine:undecaprenyl-phosphate phospho-N-acetylmuramoyl-pentapeptide-transferase, EC 2.7.8.13
   UDP-N-acetylmuramoyl-L-alanyl-D-glutamyl-6-carboxy-L-lysyl-D-alanyl-D-alanine + ditrans,octacis-undecaprenyl phosphate <-> N-acetylmuramoyl-L-alanyl-D-glutamyl-meso-2,6-diaminopimelyl-D-alanyl-D-alanine-diphosphoundecaprenol + UMP(2-)  (intracellular)
   Genes: mraY or MetaCyc_GI4Y_423_MONOMER or MetaCyc_GI4Y_1188_MONOMER
   KEGG R05630

13. UDP-N-acetyl-D-glucosamine:undecaprenyl-diphospho-N-acetylmuramoyl-L-alanyl-gamma-D-glutamyl-meso-2,6-diaminopimeloyl-D-alanyl-D-alanine 4-beta-N-acetylglucosaminlytransferase, EC 2.4.1.227
   H(+) + N-acetylmuramoyl-L-alanyl-D-glutamyl-meso-2,6-diaminopimelyl-D-alanyl-D-alanine-diphosphoundecaprenyl-N-acetylglucosamine + UDP <-> N-acetylmuramoyl-L-alanyl-D-glutamyl-meso-2,6-diaminopimelyl-D-alanyl-D-alanine-diphosphoundecaprenol + UDP-N-acetyl-alpha-D-glucosamine(2-)  (intracellular)
   Genes: murG or MetaCyc_GI4Y_1186_MONOMER
   KEGG R05032, R06174

14. Phosphoenolpyruvate:UDP-N-acetyl-D-glucosamine 1-carboxyvinyl-transferase, EC 2.5.1.7
   UDP-N-acetyl-alpha-D-glucosamine(2-) + phosphoenolpyruvate <-> UDP-N-acetyl-3-O-(1-carboxylatovinyl)-alpha-D-glucosamine + phosphate  (intracellular)
   Genes: murA or MetaCyc_GI4Y_1570_MONOMER
   KEGG R00660

Genes: PEPE_RS07585, MetaCyc_GI4Y_1562_MONOMER, PEPE_RS03230, PEPE_RS06460, MetaCyc_GI4Y_1332_MONOMER, MetaCyc_GI4Y_660_MONOMER, murC, MetaCyc_GI4Y_686_MONOMER, murD, MetaCyc_GI4Y_1187_MONOMER, murA, MetaCyc_GI4Y_1570_MONOMER, murB, MetaCyc_GI4Y_474_MONOMER, murG, MetaCyc_GI4Y_1186_MONOMER, mraY, MetaCyc_GI4Y_423_MONOMER, MetaCyc_GI4Y_1188_MONOMER, MetaCyc_GI4Y_1302_MONOMER

Subsystem: Peptidoglycan biosynthesis